One subsystem of panAcinetobacter_haemolyticus (opencobra/cobratoolbox), a genome-scale metabolic model of an organism or community that the file does not name: 8 reactions and 9 genes.

- 3,4-Dihydroxymandelaldehyde + H+ + NADH <-> 3,4-Dihydroxyphenylethyleneglycol + NAD+ in the cytosol. 3, 4-Dihydroxyphenylethyleneglycol:NAD+ Oxidoreductase (EC 1.1.1.1), encoded by g.31235.CDS.1521 or g.31235.CDS.41 or g.31235.CDS.2363 or g.31235.CDS.2678.
- L-dopa + H+ -> CO2 + Dopamine in the cytosol. 3-Hydroxy-L-Tyrosine Carboxy-Lyase (EC 4.1.1.28), encoded by g.31235.CDS.111.
- 5-Carboxymethyl-2-hydroxymuconate <-> 5-Carboxy-2-oxohept-3-enedioate in the cytosol. 5 carboxymethyl 2 hydroxymuconate delta isomerase, encoded by g.31235.CDS.2961.
- L-Arogenate + NAD+ <-> CO2 + NADH + L-tyrosine in the cytosol. Arogenate dehydrogenase (NAD+), encoded by 1217986.3.peg.2275.
- H+ + L-tyrosine -> CO2 + Tyramine in the cytosol. L-Tyrosine Carboxy-Lyase (EC 4.1.1.25, 4.1.1.28), encoded by g.31235.CDS.111.
- 2-Oxoglutarate + L-tyrosine <-> 3-(4-hydroxyphenyl)pyruvate + L-glutamate in the cytosol. Tyrosine Transaminase (EC 2.6.1.1, 2.6.1.5, 2.6.1.57), encoded by 1217986.3.peg.2953.
- NAD+ + Prephenate -> 3-(4-hydroxyphenyl)pyruvate + CO2 + NADH in the cytosol. prephenate dehydrogenase (EC 1.3.1.12), encoded by 1217986.3.peg.2275.
- NADP+ + Prephenate -> 3-(4-hydroxyphenyl)pyruvate + CO2 + NADPH in the cytosol. PrephenateNADP+ oxidoreductase(decarboxylating) (EC 1.3.1.13), encoded by g.31235.CDS.2222.

Subsystem: Tyrosine metabolism